Organism: Homo sapiens
Category: Metabolic

Description
A triglyceride (TG, triacylglycerol, TAG, or triacylglyceride) is an ester derived from glycerol and three fatty acids. Triglycerides are the main constituents of body fat in humans and other animals, as well as vegetable fat. They are also present in the blood to enable the bidirectional transference of adipose fat and blood glucose from the liver, and are a major component of human skin oils. (Wikipedia) De novo biosynthesis of triglycerides is also known as the phosphatidic acid pathway, and it is mainly associated with the liver and adipose tissue. All membrane-localized enzymes are coloured dark green in the image. First, dihydroxyacetone phosphate (or glycerone phosphate) from glycolysis is used by the cytosolic enzyme glycerol-3-phosphate dehydrogenase [NAD(+)] to synthesize sn-glycerol 3-phosphate. Second, the mitochondrial outer membrane enzyme glycerol-3-phosphate acyltransferase esterifies an acyl-group to the sn-1 position of sn-glycerol 3-phosphate to form 1-acyl-sn-glycerol 3-phosphate (lysophosphatidic acid or LPA). The next three steps are localized to the endoplasmic reticulum membrane. The enzyme 1-acyl-sn-glycerol-3-phosphate acyltransferase converts LPA into phosphatidic acid (1,2-diacyl-sn-glycerol 3-phosphate) by esterifying an acyl-group to the sn-2 position of the glycerol backbone. Next, magnesium-dependent phosphatidate phosphatase catalyzes the conversion of phosphatidic acid into diacylglycerol. Last, the enzyme diacylglycerol O-acyltransferase synthesizes triacylglycerol from diacylglycerol and a fatty acyl-CoA.

Reactions
1. NADH + Dihydroxyacetone phosphate + Hydrogen Ion => NAD + Glycerol 3-phosphate; enzyme: Glycerol-3-phosphate dehydrogenase [NAD(+)], cytoplasmic (GPD1)
2. Decanoyl-CoA + Glycerol 3-phosphate => Coenzyme A + LPA(10:0/0:0); enzyme: Glycerol-3-phosphate acyltransferase 1, mitochondrial (GPAM)
3. Isohexadecanoyl-CoA + LPA(10:0/0:0) => Coenzyme A + PA(10:0/i-16:0); enzyme: 1-acyl-sn-glycerol-3-phosphate acyltransferase alpha (AGPAT1)
4. Water + PA(10:0/i-16:0) => DG(10:0/i-16:0/0:0) + Phosphate; enzyme: Phosphatidate phosphatase LPIN1 (LPIN1)
5. DG(10:0/i-16:0/0:0) + Palmityl-CoA => Coenzyme A + TG(10:0/i-16:0/16:0); enzyme: Diacylglycerol O-acyltransferase 1 (DGAT1)

Linked pathways
Glycolysis via Dihydroxyacetone phosphate

Proteins
Glycerol-3-phosphate acyltransferase 1, mitochondrial (GPAM, Q9HCL2); Glycerol-3-phosphate dehydrogenase [NAD(+)], cytoplasmic (GPD1, P21695); 1-acyl-sn-glycerol-3-phosphate acyltransferase alpha (AGPAT1, Q99943); Diacylglycerol O-acyltransferase 1 (DGAT1, O75907); Phosphatidate phosphatase LPIN1 (LPIN1, Q14693)

Metabolites
Coenzyme A; DG(10:0/i-16:0/0:0); Decanoyl-CoA; Dihydroxyacetone phosphate; Glycerol 3-phosphate; Hydrogen Ion; Isohexadecanoyl-CoA; LPA(10:0/0:0); NAD; NADH; PA(10:0/i-16:0); Palmityl-CoA; Phosphate; TG(10:0/i-16:0/16:0); Water

References
PMID 18238778, PMID 21873652, PMID 16214399, PMID 8944226, PMID 24549054, PMID 7772607, PMID 14702039, PMID 17974005

Pathway: De Novo Triacylglycerol Biosynthesis TG(10:0/i-16:0/16:0) (SMP0032182, PW033081)